Fatty acid metabolism - Acidianus sulfidivorans
KEGG pathway asul01212
Organism: Acidianus sulfidivorans (Prokaryotes > Archaea > Thermoproteota > Acidianus)
Genes are placed on KEGG's reference pathway by orthology. The organism may not use every step.
Only part of this genome's gene assignments is listed here.
Class: Pathway map

[Reactions]
  Acetoacetyl-[acp] => (3R)-3-Hydroxybutanoyl-[acyl-carrier protein]. (3R)-3-Hydroxybutanoyl-[acyl-carrier protein] + NADP+ <=> Acetoacetyl-[acp] + NADPH + H+ (R04533, EC 1.1.1.100). Catalysed by 3-oxoacyl-[acyl-carrier protein] reductase: DFR86_09905.
  3-Oxohexanoyl-[acp] => (3R)-3-Hydroxyhexanoyl-[acyl-carrier protein]. (3R)-3-Hydroxyhexanoyl-[acyl-carrier protein] + NADP+ <=> 3-Oxohexanoyl-[acp] + NADPH + H+ (R04953, EC 1.1.1.100). Catalysed by 3-oxoacyl-[acyl-carrier protein] reductase: DFR86_09905.
  3-Oxooctanoyl-[acp] => (3R)-3-Hydroxyoctanoyl-[acyl-carrier protein]. (3R)-3-Hydroxyoctanoyl-[acyl-carrier protein] + NADP+ <=> 3-Oxooctanoyl-[acp] + NADPH + H+ (R04536, EC 1.1.1.100). Catalysed by 3-oxoacyl-[acyl-carrier protein] reductase: DFR86_09905.
  3-Oxodecanoyl-[acp] => (3R)-3-Hydroxydecanoyl-[acyl-carrier protein]. (3R)-3-Hydroxydecanoyl-[acyl-carrier protein] + NADP+ <=> 3-Oxodecanoyl-[acp] + NADPH (R04534, EC 1.1.1.100). Catalysed by 3-oxoacyl-[acyl-carrier protein] reductase: DFR86_09905.
  3-Oxododecanoyl-[acp] => (3R)-3-Hydroxydodecanoyl-[acyl-carrier protein]. (3R)-3-Hydroxydodecanoyl-[acyl-carrier protein] + NADP+ <=> 3-Oxododecanoyl-[acp] + NADPH + H+ (R04964, EC 1.1.1.100). Catalysed by 3-oxoacyl-[acyl-carrier protein] reductase: DFR86_09905.
  3-Oxotetradecanoyl-[acp] => (3R)-3-Hydroxytetradecanoyl-[acyl-carrier protein]. (3R)-3-Hydroxytetradecanoyl-[acyl-carrier protein] + NADP+ <=> 3-Oxotetradecanoyl-[acp] + NADPH + H+ (R04566, EC 1.1.1.100). Catalysed by 3-oxoacyl-[acyl-carrier protein] reductase: DFR86_09905.
  3-Oxohexadecanoyl-[acp] => (3R)-3-Hydroxypalmitoyl-[acyl-carrier protein]. (3R)-3-Hydroxypalmitoyl-[acyl-carrier protein] + NADP+ <=> 3-Oxohexadecanoyl-[acp] + NADPH + H+ (R04543, EC 1.1.1.100). Catalysed by 3-oxoacyl-[acyl-carrier protein] reductase: DFR86_09905.
  trans-Hexadec-2-enoyl-CoA <=> (S)-3-Hydroxyhexadecanoyl-CoA. (S)-3-Hydroxyhexadecanoyl-CoA <=> trans-Hexadec-2-enoyl-CoA + H2O (R04738, EC 4.2.1.17). Catalysed by enoyl-CoA hydratase: DFR86_00595.
  trans-Tetradec-2-enoyl-CoA <=> (S)-3-Hydroxytetradecanoyl-CoA. (S)-3-Hydroxytetradecanoyl-CoA <=> trans-Tetradec-2-enoyl-CoA + H2O (R04740, EC 4.2.1.17). Catalysed by enoyl-CoA hydratase: DFR86_00595.
  2-trans-Dodecenoyl-CoA <=> (S)-3-Hydroxydodecanoyl-CoA. (S)-3-Hydroxydodecanoyl-CoA <=> 2-trans-Dodecenoyl-CoA + H2O (R04170, EC 4.2.1.17). Catalysed by enoyl-CoA hydratase: DFR86_00595.
  trans-Dec-2-enoyl-CoA <=> (S)-Hydroxydecanoyl-CoA. (S)-Hydroxydecanoyl-CoA <=> trans-Dec-2-enoyl-CoA + H2O (R04744, EC 4.2.1.17). Catalysed by enoyl-CoA hydratase: DFR86_00595.
  trans-Oct-2-enoyl-CoA <=> (S)-3-Hydroxyoctanoyl-CoA. (S)-3-Hydroxyoctanoyl-CoA <=> trans-Oct-2-enoyl-CoA + H2O (R04746, EC 4.2.1.17). Catalysed by enoyl-CoA hydratase: DFR86_00595.
  trans-Hex-2-enoyl-CoA <=> (S)-Hydroxyhexanoyl-CoA. (S)-Hydroxyhexanoyl-CoA <=> trans-Hex-2-enoyl-CoA + H2O (R04749, EC 4.2.1.17). Catalysed by enoyl-CoA hydratase: DFR86_00595.
  3-Oxohexanoyl-CoA <=> Butanoyl-CoA + Acetyl-CoA. Acetyl-CoA + Butanoyl-CoA <=> CoA + 3-Oxohexanoyl-CoA (R01177, EC 2.3.1.9). Catalysed by acetyl-CoA C-acetyltransferase: DFR86_00585, DFR86_01045, DFR86_01050, DFR86_03230, DFR86_04605, DFR86_09295.
  Crotonoyl-CoA <=> (S)-3-Hydroxybutanoyl-CoA. (S)-3-Hydroxybutanoyl-CoA <=> Crotonoyl-CoA + H2O (R03026, EC 4.2.1.17). Catalysed by enoyl-CoA hydratase: DFR86_00595.
  Acetoacetyl-CoA <=> Acetyl-CoA. 2 Acetyl-CoA <=> CoA + Acetoacetyl-CoA (R00238, EC 2.3.1.9). Catalysed by acetyl-CoA C-acetyltransferase: DFR86_00585, DFR86_01045, DFR86_01050, DFR86_03230, DFR86_04605, DFR86_09295.
  3-Oxostearoyl-[acp] => (3R)-3-Hydroxyoctadecanoyl-[acyl-carrier protein]. 3-Oxostearoyl-[acp] + NADPH + H+ <=> (3R)-3-Hydroxyoctadecanoyl-[acyl-carrier protein] + NADP+ (R07763, EC 1.1.1.100). Catalysed by 3-oxoacyl-[acyl-carrier protein] reductase: DFR86_09905.
